S1SBMLmodel (MolecularBioinformatics/NAD-GSMM): Valine degradation
Organism: Homo sapiens
6 reactions and 10 genes.

reaction | equation | compartment | EC | gene rule | PMID
VALTAm L-Valine + 2-Oxoglutarate --> 3-Methyl-2-oxobutanoicacid + L-Glutamate | 2-Oxoglutarate + L-Valine <=> 3-Methyl-2-oxobutanoic acid + L-Glutamate | unknownCompartment2 | 2.6.1.42 | BCAT2 | -
OIVD2m NAD+ + CoA + 3-Methyl-2-oxobutanoicacid -> NADH + CO2 + 2-Methylpropanoyl-CoA | 3-Methyl-2-oxobutanoic acid + CoA + NAD => CO2 + 2-Methylpropanoyl-CoA + NADH | unknownCompartment2 | 1.2.4.4, 2.3.1.168, 1.8.1.4 | BCKDHA and BCKDHB and DBT and DLD | -
r0560 2-Methylpropanoyl-CoA + Q --> 2-Methylprop-2-enoyl-CoA + QH2 | 2-Methylpropanoyl-CoA + Ubiquinone => 2-Methylprop-2-enoyl-CoA + Ubiquinol | unknownCompartment2 | 1.3.8.1 | ACADS | -
ECOAH12m 2-Methylprop-2-enoyl-CoA + H2O --> (S)-3-Hydroxyisobutyryl-CoA | 2-Methylprop-2-enoyl-CoA + H2O <=> (S)-3-Hydroxyisobutyryl-CoA | unknownCompartment2 | 4.2.1.17 | ECHS1 | -
3HBCOAHLm (S)-3-Hydroxyisobutyryl-CoA + H2O --> CoA + (S)-3-Hydroxyisobutyrate | (S)-3-Hydroxyisobutyryl-CoA + H2O <=> 3-Hydroxy-2-methylpropanoate + CoA + H | unknownCompartment2 | 3.2.1.4 | HIBCH | -
HIBDm (S)-3-Hydroxyisobutyrate + NAD+ --> (S)-Methylmalonatesemialdehyde + NADH + H+ | 3-Hydroxy-2-methylpropanoate + NAD <=> 2-Methyl-3-oxopropanoate + H + NADH | unknownCompartment2 | 1.1.1.31, 1.1.1.35 | HIBADH or HADH | -

Genes: BCAT2, BCKDHA, BCKDHB, DBT, DLD, ACADS, ECHS1, HIBCH, HIBADH, HADH